Porphyrin metabolism - Leishmania sp. Ghana 2012 LV757
KEGG pathway leis00860
Organism: Leishmania sp. Ghana 2012 LV757 (Eukaryotes > Protists > Euglenozoa > Kinetoplasts)
Derived from the reference map by orthology, which does not show that the pathway is active here.
Class: Metabolism > Metabolism of cofactors and vitamins

Reactions
* L-Glutamate => L-Glutamyl-tRNA(Glu). tRNA(Glu) + L-Glutamate + ATP <=> L-Glutamyl-tRNA(Glu) + Diphosphate + AMP (R05578, EC 6.1.1.17). Catalysed by glutamyl-tRNA synthetase: GH5_02894 (94178395).
* Coproporphyrinogen III => Protoporphyrinogen IX. Coproporphyrinogen III + Oxygen <=> Protoporphyrinogen IX + 2 CO2 + 2 H2O (R03220, EC 1.3.3.3). Catalysed by coproporphyrinogen III oxidase: GH5_08179 (94183391).
* Protoporphyrinogen IX => Protoporphyrin. Protoporphyrinogen IX + 3 Quinone <=> Protoporphyrin + 3 Hydroquinone (R09489, EC 1.3.5.3). Catalysed by menaquinone-dependent protoporphyrinogen oxidase: GH5_08181 (94183393).
* Protoporphyrin => Heme. Protoporphyrin + Fe2+ <=> Heme + 2 H+ (R00310, EC 4.98.1.1). Catalysed by protoporphyrin/coproporphyrin ferrochelatase: GH5_06869 (94182149).
* Coproporphyrin III => Fe-coproporphyrin III. Fe-coproporphyrin III + 2 H+ <=> Coproporphyrin III + Fe2+ (R11329, EC 4.99.1.9). Catalysed by protoporphyrin/coproporphyrin ferrochelatase: GH5_06869.
* Fe2+ => Fe3+. Oxygen + 4 Fe2+ + 4 H+ <=> 4 Fe3+ + 2 H2O (R00078, EC 1.16.3.1). Catalysed by frataxin: GH5_04319 (94179760).
* Heme => Heme O. Heme + H2O + trans,trans-Farnesyl diphosphate <=> Heme O + Diphosphate (R07411, EC 2.5.1.141). Catalysed by heme o synthase: GH5_05508 (94180879).
* Heme O => Heme A. Heme O + H2O + 2 Acceptor <=> Heme A + 2 Reduced acceptor (R07412, EC 1.17.99.9). Catalysed by heme a synthase: GH5_04167 (94179616).
